A KEGG organism pathway
Organism: Listeria monocytogenes Finland 1998 (Prokaryotes > Bacteria > Bacilli > Listeria)
Genes are placed on KEGG's reference pathway by orthology. The organism may not use every step.

Interactions and regulation (reference wiring, genes placed by orthology):
  Key: -> activation, -| inhibition, => induced expression, =| repressed expression, --- binding, -+- dissociation, ..> indirect effect, -/- lost interaction, ... state change.
  Orthophosphate is linked to LMLG_1849 [phoR] (relation type not given)
  LMLG_1849 [phoR] -> LMLG_3018 [phoB1] (phosphorylation)
  Potassium cation -> LMLG_1302 [kdpD]
  LMLG_1302 [kdpD] -> LMLG_1301 [kdpE] (phosphorylation)
  LMLG_1301 [kdpE] => LMLG_1305 [kdpA]; LMLG_1304 [kdpB]; LMLG_1303 [kdpC]
  Bacitracin/Ramoplanin A2/Vancomycin is linked to LMLG_2789 [liaS] (relation type not given)
  LMLG_2789 [liaS] -> LMLG_2788 [liaR] (phosphorylation)
  LMLG_2788 [liaR] => LMLG_2789 [liaS]; LMLG_2788 [liaR]
  Oxygen is linked to LMLG_0485 [resE] (relation type not given)
  LMLG_0485 [resE] -> LMLG_0484 [resD] (phosphorylation)
  LMLG_0484 [resD] => LMLG_0370 [COX15]
  LMLG_0762 [vicK] -> LMLG_0763 [vicR] (phosphorylation)
  LMLG_1497 [braS] -> LMLG_1493 [braR] (phosphorylation)
  LMLG_1493 [braR] => LMLG_0312 [bceA]/LMLG_1490 [bceA]; LMLG_0311 [bceB]/LMLG_2988 [bceB]
  the complex of LMLG_0666 [cheA] + LMLG_2905 [mcp] -> LMLG_0665 [cheY]; LMLG_0663 [cheV] (phosphorylation)
  LMLG_0656 [cheR] -> LMLG_2905 [mcp] (methylation)
  LMLG_2326 [vanSB] -> LMLG_2327 [vanRB] (phosphorylation)
  LMLG_2327 [vanRB] => LMLG_2097 [vanY]
  LMLG_1966 [arlS] -> LMLG_1965 [arlR] (phosphorylation)
  LMLG_0117 [agrC] -> LMLG_0116 [agrA] (phosphorylation)
  LMLG_0421 [yesM] -> LMLG_3001 [yesN] (phosphorylation)

Genes:
  LMLG_1849: two-component sensor histidine kinase [K07636; EC 2.7.13.3]
  LMLG_3018: DNA-binding response regulator PhoP [K07658]
  LMLG_1848: phosphate ABC transporter [K02040]
  LMLG_0758: serine protease [K04771; EC 3.4.21.107]
  LMLG_0664: flagellin protein [K02406]
  LMLG_0659: flagellar motor rotation protein MotA [K02556]
  LMLG_1302: sensor histidine kinase KdpD [K07646; EC 2.7.13.3]
  LMLG_1301: DNA-binding response regulator KdpE [K07667]
  LMLG_1305: K+-transporting ATPase, A subunit [K01546]
  LMLG_1304: K+-transporting ATPase, B subunit [K01547; EC 7.2.2.6]
  LMLG_1303: K+-transporting ATPase, C subunit [K01548]
  LMLG_0485: sensor histidine kinase ResE [K07651; EC 2.7.13.3]
  LMLG_0484: transcriptional regulatory protein ResD [K07775]
  LMLG_0370: heme A synthase [K02259; EC 1.17.99.9]
  LMLG_0762: sensory box histidine kinase [K07652; EC 2.7.13.3]
  LMLG_0763: DNA-binding two-component system response regulator [K07668]
  LMLG_0173: chromosomal replication initiator protein DnaA [K02313]
  LMLG_0312: ABC transporter [K11631]
  LMLG_1490: ABC transporter [K11631]
  LMLG_0311: ABC transporter [K11632]
  LMLG_2988: ABC transporter [K11632]
  LMLG_1497: sensor histidine kinase [K19081; EC 2.7.13.3]
  LMLG_1493: DNA-binding response regulator [K19082]
  LMLG_2708: D-alanine-poly(phosphoribitol) ligase, subunit 1 [K03367; EC 6.1.1.13]
  LMLG_2709: D-alanyl transfer protein DltB [K03739]
  LMLG_2710: D-alanine-poly(phosphoribitol) ligase, subunit 2 [K14188; EC 6.1.1.13]
  LMLG_2711: extramembranal protein [K03740]
  LMLG_1546: conserved hypothetical protein [K14205; EC 2.3.2.3]
  LMLG_2326: HAMP domain-containing protein [K18345; EC 2.7.13.3]
  LMLG_2327: alkaline phosphatase synthesis transcriptional regulatory protein PhoP [K18344]
  LMLG_2097: conserved hypothetical protein [K07260; EC 3.4.17.14]
  LMLG_1966: two-component sensor histidine kinase lisK [K18940; EC 2.7.13.3]
  LMLG_1965: two-component system response regulator [K18941]
  LMLG_0119: accessory gene regulator protein B [K07813]
  LMLG_0117: accessory gene regulator protein C [K07706; EC 2.7.13.3]
  LMLG_0116: accessory gene regulator protein A [K07707]
  LMLG_2181: major facilitator family transporter [K08177]
  LMLG_2480: sugar phosphate transporter [K07784]
  LMLG_1867: DNA-binding response regulator DegU [K07692]
  LMLG_2789: conserved hypothetical protein [K11617; EC 2.7.13.3]
  LMLG_2788: transcriptional regulatory protein DegU [K11618]
  LMLG_2790: conserved hypothetical protein [K11622]
  LMLG_2675: glutamine synthetase, type I [K01915; EC 6.3.1.2]
  LMLG_1711: acetyl-CoA acetyltransferase [K00626; EC 2.3.1.9]
  LMLG_2109: RNA polymerase sigma-54 factor [K03092]
  LMLG_0656: methyl transferase [K00575; EC 2.1.1.80]
  LMLG_2905: conserved hypothetical protein [K03406]
  LMLG_0666: two-component sensor histidine kinase CheA [K03407; EC 2.7.13.3]
  LMLG_0665: chemotaxis response regulator CheY cheY [K03413]
  LMLG_0663: chemotaxis protein CheV [K03415]
  LMLG_0421: sensor histidine kinase [K07718; EC 2.7.13.3]
  LMLG_3001: DNA-binding response regulator [K07720]
  LMLG_0307: cytochrome d ubiquinol oxidase [K00425; EC 7.1.1.7]
  LMLG_0308: cytochrome d ubiquinol oxidase, subunit II [K00426; EC 7.1.1.7]
  LMLG_1427: phosphotyrosine protein phosphatase [K25307; EC 3.1.3.48]
  LMLG_1891: UDP-N-acetylglucosamine 2-epimerase [K01791; EC 5.1.3.14]

This pathway is Two-component system - Listeria monocytogenes Finland 1998.
KEGG pathway lms02020
Class: Environmental Information Processing > Signal transduction
